aerobicrespiration--electrondonorII in an organism or community that the file does not name
Subsystem of PlantCoreMetabolism v2.0.0 (corihart/Thesis_code), a genome-scale metabolic model of an organism or community that the file does not name. It holds 8 reactions.

- 5 H+ [mitochondrion] + UBIQUINONE [mitochondrion innermembrane interacting with cristal space] + NADH [mitochondrion] => NAD [mitochondrion] + 4 H+ [mitochondrial intermembrane space] + UBIQUINOL [mitochondrion innermembrane interacting with cristal space]. NADH-DEHYDROG-A-RXN:NADH dehydrogenase (ubiquinone) (EC 1.6.5.3), no gene assigned.
- UBIQUINONE [mitochondrion innermembrane interacting with inter membrane space] + NADH [mitochondrion] + 5 H+ [mitochondrion] => 4 H+ [cytoplasm] + NAD [mitochondrion] + UBIQUINOL [mitochondrion innermembrane interacting with inter membrane space]. NADH-DEHYDROG-A-RXN:NADH dehydrogenase (ubiquinone) (EC 1.6.5.3), no gene assigned.
- Succinate [mitochondrion] + UBIQUINONE [mitochondrion innermembrane interacting with cristal space] => UBIQUINOL [mitochondrion innermembrane interacting with cristal space] + Fumarate [mitochondrion]. SUCCINATE-DEHYDROGENASE-UBIQUINONE-RXN:Succinate dehydrogenase (ubiquinone) (EC 1.3.5.1), no gene assigned.
- UBIQUINONE [mitochondrion innermembrane interacting with inter membrane space] + Succinate [mitochondrion] => Fumarate [mitochondrion] + UBIQUINOL [mitochondrion innermembrane interacting with inter membrane space]. SUCCINATE-DEHYDROGENASE-UBIQUINONE-RXN:Succinate dehydrogenase (ubiquinone) (EC 1.3.5.1), no gene assigned.
- 4 Cytochromes C Reduced [mitochondrion innermembrane interacting with inter membrane space] + 8 H+ [mitochondrion] + OXYGEN-MOLECULE [mitochondrion] => 2 H2O [mitochondrion] + 4 H+ [cytoplasm] + 4 Cytochromes C Oxidized [mitochondrion innermembrane interacting with inter membrane space]. CYTOCHROME-C-OXIDASE-RXN:Cytochrome-c oxidase (EC 1.9.3.1), no gene assigned.
- 2 H+ [mitochondrion] + UBIQUINOL [mitochondrion innermembrane interacting with inter membrane space] + 2 Cytochromes C Oxidized [mitochondrion innermembrane interacting with inter membrane space] => 2 Cytochromes C Reduced [mitochondrion innermembrane interacting with inter membrane space] + UBIQUINONE [mitochondrion innermembrane interacting with inter membrane space] + 4 H+ [cytoplasm]. 1.10.2.2-RXN:Ubiquinol--cytochrome c reductase, no gene assigned.
- 8 H+ [mitochondrion] + 4 Cytochromes C Reduced [mitochondrion innermembrane interacting with cristal space] + OXYGEN-MOLECULE [mitochondrion] => 2 H2O [mitochondrion] + 4 Cytochromes C Oxidized [mitochondrion innermembrane interacting with cristal space] + 4 H+ [mitochondrial intermembrane space]. CYTOCHROME-C-OXIDASE-RXN:Cytochrome-c oxidase (EC 1.9.3.1), no gene assigned.
- 2 H+ [mitochondrion] + 2 Cytochromes C Oxidized [mitochondrion innermembrane interacting with cristal space] + UBIQUINOL [mitochondrion innermembrane interacting with cristal space] => 2 Cytochromes C Reduced [mitochondrion innermembrane interacting with cristal space] + UBIQUINONE [mitochondrion innermembrane interacting with cristal space] + 4 H+ [mitochondrial intermembrane space]. 1.10.2.2-RXN:Ubiquinol--cytochrome c reductase, no gene assigned.